Arginine and proline metabolism in Enterococcus faecalis B2949
Subsystem of AGORA2 Enterococcus faecalis B2949, a genome-scale metabolic model of Enterococcus faecalis B2949, version 2.01. It holds 14 reactions and 19 genes.

1. 5-deoxyadenosine nuclosidase
   5-Deoxyadenosine + H2O => 5-deoxyribose + Adenine  (cytosol)

2. Adenosylmethionine Decarboxylase, EC 4.1.1.50
   S-Adenosyl-L-methionine + H+ => S-Adenosylmethioninamine + CO2  (cytosol)

3. Agmantine deiminase, EC 3.5.3.12
   agmatinium(2+) + H2O => N-Carbamoylputrescine + Ammonium  (cytosol)
   Genes: SOU_RS07425

4. Arginine deiminase, EC 3.5.3.6
   L-arginine + H2O => L-citrulline + Ammonium  (cytosol)
   Genes: SOU_RS04560

5. Carbamate kinase, EC 2.7.2.2
   ATP + CO2 + Ammonium <=> ADP + Carbamoyl phosphate + 2 H+  (cytosol)
   Genes: SOU_RS05860 or SOU_RS07430 or SOU_RS04570 or SOU_RS15870

6. L-Erythro-4-Hydroxyglutamate:2-Oxoglutarate Aminotransferase, EC 2.6.1.1
   2-Oxoglutarate + erythro-4-hydroxy-L-glutamate(1-) => 4-hydroxy-2-oxoglutarate(2-) + L-glutamate  (cytosol)
   Genes: SOU_RS04625 or SOU_RS08140 or SOU_RS15090

7. 2-dehydro-3-deoxy-phosphogluconate aldolase, EC 4.1.2.14
   4-hydroxy-2-oxoglutarate(2-) <=> glyoxylate + Pyruvate  (cytosol)
   Genes: (SOU_RS14830 or SOU_RS06035 or SOU_RS18850) and (SOU_RS18850 or SOU_RS06035 or SOU_RS14830)

8. glutamate 5-kinase, EC 2.7.2.11
   ATP + L-glutamate => ADP + L-Glutamate 5-phosphate  (cytosol)
   Genes: 1157394.3.80.peg

9. Glutamate-5-semialdehyde dehydrogenase, reversible, EC 1.2.1.41
   L-Glutamate 5-phosphate + H+ + NADPH <=> L-Glutamate 5-semialdehyde + NADP+ + phosphate  (cytosol)
   Genes: 1157394.3.79.peg

10. ornithine transacetylase, EC 2.3.1.35
   N(2)-acetyl-L-ornithine + L-glutamate <=> N-acetyl-L-glutamate(2-) + Ornithine  (cytosol)
   Genes: 1157394.3.2413_17.peg or 1157394.3.3033_17.peg

11. ornithine transaminase, EC 2.6.1.13
   2-Oxoglutarate + Ornithine => L-Glutamate 5-semialdehyde + L-glutamate  (cytosol)

12. methylthioadenosine nucleosidase, EC 3.2.2.16
   5-Methylthioadenosine + H2O => 5-Methylthio-D-ribose + Adenine  (cytosol)
   Genes: SOU_RS16420 and SOU_RS16420

13. L-ProlineNADP+ 5-oxidoreductase, EC 1.5.1.2
   NADP+ + L-proline <=> 1-Pyrroline-5-carboxylate + 2 H+ + NADPH  (cytosol)
   Genes: SOU_RS15320 or SOU_RS08480

14. L-ProlineNAD+ 5-Oxidoreductase, EC 1.5.1.2, 1.5.99.8
   NAD+ + L-proline => 1-Pyrroline-5-carboxylate + 2 H+ + NADH  (cytosol)
   Genes: SOU_RS15320 or SOU_RS08480

Genes: SOU_RS07425, SOU_RS04560, SOU_RS05860, SOU_RS07430, SOU_RS04570, SOU_RS15870, SOU_RS14830, SOU_RS06035, SOU_RS18850, SOU_RS04625, SOU_RS08140, SOU_RS15090, 1157394.3.79.peg, 1157394.3.80.peg, SOU_RS16420, 1157394.3.2413_17.peg, 1157394.3.3033_17.peg, SOU_RS15320, SOU_RS08480